A KEGG organism pathway
Organism: Polynucleobacter tropicus (Prokaryotes > Bacteria > Betaproteobacteria > Polynucleobacter)
Projected from a reference pathway through KEGG orthologs, so not all of it need apply to this organism.

## Reaction sequence 1
1) Pyruvate => (S)-2-Acetolactate. (S)-2-Acetolactate + CO2 <=> 2 Pyruvate (R00226, EC 2.2.1.6). Catalysed by acetolactate synthase I/II/III large subunit: DCO17_04705, DCO17_05640; acetolactate synthase I/III small subunit: DCO17_04710.
2) (S)-2-Acetolactate <=> 3-Hydroxy-3-methyl-2-oxobutanoic acid (R05071, EC 1.1.1.86). Catalysed by ketol-acid reductoisomerase: DCO17_04715.
3) 3-Hydroxy-3-methyl-2-oxobutanoic acid => (R)-2,3-Dihydroxy-3-methylbutanoate. (R)-2,3-Dihydroxy-3-methylbutanoate + NADP+ <=> 3-Hydroxy-3-methyl-2-oxobutanoic acid + NADPH + H+ (R04440, EC 1.1.1.86). Catalysed by ketol-acid reductoisomerase: DCO17_04715.
- Alternative to steps 2-3: (S)-2-Acetolactate => (R)-2,3-Dihydroxy-3-methylbutanoate. (R)-2,3-Dihydroxy-3-methylbutanoate + NADP+ <=> (S)-2-Acetolactate + NADPH + H+ (R04439, EC 1.1.1.86). Catalysed by ketol-acid reductoisomerase: DCO17_04715.
4) (R)-2,3-Dihydroxy-3-methylbutanoate => 3-Methyl-2-oxobutanoic acid. (R)-2,3-Dihydroxy-3-methylbutanoate <=> 3-Methyl-2-oxobutanoic acid + H2O (R04441, EC 4.2.1.9). Catalysed by dihydroxy-acid dehydratase: ilvD (DCO17_04005).
5) 3-Methyl-2-oxobutanoic acid <=> L-Valine. L-Valine + 2-Oxoglutarate <=> 3-Methyl-2-oxobutanoic acid + L-Glutamate (R01214, EC 2.6.1.42). Catalysed by branched-chain amino acid aminotransferase: DCO17_09080.
6) New starting compound: 2-Oxobutanoate => (S)-2-Aceto-2-hydroxybutanoate. Pyruvate + 2-Oxobutanoate <=> (S)-2-Aceto-2-hydroxybutanoate + CO2 (R08648, EC 2.2.1.6). Catalysed by acetolactate synthase I/II/III large subunit: DCO17_04705, DCO17_05640; acetolactate synthase I/III small subunit: DCO17_04710.
7) (S)-2-Aceto-2-hydroxybutanoate <=> (R)-3-Hydroxy-3-methyl-2-oxopentanoate (R05069, EC 1.1.1.86). Catalysed by ketol-acid reductoisomerase: DCO17_04715.
8) (R)-3-Hydroxy-3-methyl-2-oxopentanoate => (R)-2,3-Dihydroxy-3-methylpentanoate. (R)-2,3-Dihydroxy-3-methylpentanoate + NADP+ <=> (R)-3-Hydroxy-3-methyl-2-oxopentanoate + NADPH + H+ (R05068, EC 1.1.1.86). Catalysed by ketol-acid reductoisomerase: DCO17_04715.
9) (R)-2,3-Dihydroxy-3-methylpentanoate => (S)-3-Methyl-2-oxopentanoic acid. (R)-2,3-Dihydroxy-3-methylpentanoate <=> (S)-3-Methyl-2-oxopentanoic acid + H2O (R05070, EC 4.2.1.9). Catalysed by dihydroxy-acid dehydratase: ilvD.
10) (S)-3-Methyl-2-oxopentanoic acid <=> L-Isoleucine. L-Isoleucine + 2-Oxoglutarate <=> (S)-3-Methyl-2-oxopentanoic acid + L-Glutamate (R02199, EC 2.6.1.42). Catalysed by branched-chain amino acid aminotransferase: DCO17_09080.

## Reaction sequence 2
1) Oxaloacetate + Acetyl-CoA => Citrate. Citrate + CoA <=> Acetyl-CoA + H2O + Oxaloacetate (R00351, EC 2.3.3.1). Catalysed by citrate synthase: gltA (DCO17_06145).
2) Citrate => Isocitrate. Citrate <=> cis-Aconitate + H2O (R01325, EC 4.2.1.3). Catalysed by aconitate hydratase 2 / 2-methylisocitrate dehydratase: DCO17_05360. Then: Isocitrate <=> cis-Aconitate + H2O (R01900, EC 4.2.1.3). Catalysed by aconitate hydratase 2 / 2-methylisocitrate dehydratase: DCO17_05360. Alternatively: Citrate <=> Isocitrate (R01324, EC 4.2.1.3). Catalysed by aconitate hydratase 2 / 2-methylisocitrate dehydratase: DCO17_05360.
3) Isocitrate => 2-Oxoglutarate. Isocitrate + NADP+ <=> Oxalosuccinate + NADPH + H+ (R01899, EC 1.1.1.42). Catalysed by isocitrate dehydrogenase: DCO17_01900. Then: Oxalosuccinate <=> 2-Oxoglutarate + CO2 (R00268, EC 1.1.1.42). Catalysed by isocitrate dehydrogenase: DCO17_01900. Alternatively: Isocitrate + NADP+ <=> 2-Oxoglutarate + CO2 + NADPH + H+ (R00267, EC 1.1.1.42). Catalysed by isocitrate dehydrogenase: DCO17_01900.

## Reaction sequence 3
1) L-Glutamate => N-Acetyl-L-glutamate. Acetyl-CoA + L-Glutamate <=> CoA + N-Acetyl-L-glutamate (R00259, EC 2.3.1.1). Catalysed by glutamate N-acetyltransferase / amino-acid N-acetyltransferase: argJ (DCO17_00930); amino-acid N-acetyltransferase: DCO17_06400.
2) N-Acetyl-L-glutamate => N-Acetyl-L-glutamate 5-phosphate. ATP + N-Acetyl-L-glutamate <=> ADP + N-Acetyl-L-glutamate 5-phosphate (R02649, EC 2.7.2.8). Catalysed by acetylglutamate kinase: argB (DCO17_10025).
3) N-Acetyl-L-glutamate 5-phosphate => N-Acetyl-L-glutamate 5-semialdehyde. N-Acetyl-L-glutamate 5-semialdehyde + Orthophosphate + NADP+ <=> N-Acetyl-L-glutamate 5-phosphate + NADPH + H+ (R03443, EC 1.2.1.38). Catalysed by N-acetyl-gamma-glutamyl-phosphate reductase: DCO17_09370.
4) N-Acetyl-L-glutamate 5-semialdehyde => N-Acetylornithine. N-Acetylornithine + 2-Oxoglutarate <=> N-Acetyl-L-glutamate 5-semialdehyde + L-Glutamate (R02283, EC 2.6.1.11). Catalysed by acetylornithine/N-succinyldiaminopimelate aminotransferase: DCO17_08640.
5) N-Acetylornithine => L-Ornithine. N-Acetylornithine + L-Glutamate <=> L-Ornithine + N-Acetyl-L-glutamate (R02282, EC 2.3.1.35). Catalysed by glutamate N-acetyltransferase / amino-acid N-acetyltransferase: argJ.

## Reaction sequence 4
1) 3-Methyl-2-oxobutanoic acid + Acetyl-CoA => alpha-Isopropylmalate. alpha-Isopropylmalate + CoA <=> Acetyl-CoA + 3-Methyl-2-oxobutanoic acid + H2O (R01213, EC 2.3.3.13). Catalysed by 2-isopropylmalate synthase: DCO17_04730.
2) alpha-Isopropylmalate => (2R,3S)-3-Isopropylmalate. alpha-Isopropylmalate <=> 2-Isopropylmaleate + H2O (R03968, EC 4.2.1.33). Catalysed by 3-isopropylmalate/(R)-2-methylmalate dehydratase large subunit: leuC (DCO17_06140); 3-isopropylmalate/(R)-2-methylmalate dehydratase small subunit: leuD (DCO17_06130). Then: (2R,3S)-3-Isopropylmalate <=> 2-Isopropylmaleate + H2O (R04001, EC 4.2.1.33). Catalysed by 3-isopropylmalate/(R)-2-methylmalate dehydratase large subunit: leuC; 3-isopropylmalate/(R)-2-methylmalate dehydratase small subunit: leuD.
3) (2R,3S)-3-Isopropylmalate => 4-Methyl-2-oxopentanoate. (2R,3S)-3-Isopropylmalate + NAD+ <=> (2S)-2-Isopropyl-3-oxosuccinate + NADH + H+ (R04426, EC 1.1.1.85). Catalysed by 3-isopropylmalate dehydrogenase: leuB (DCO17_06125). Then: 4-Methyl-2-oxopentanoate + CO2 <=> (2S)-2-Isopropyl-3-oxosuccinate (R01652). Non-enzymatic.

## Reaction sequence 5 (genes listed for only part of it)
1) Pyruvate => (R)-2-Methylmalate. Reaction R07399. No gene is listed for this step.
2) (R)-2-Methylmalate => 2-Methylmaleate. (R)-2-Methylmalate <=> 2-Methylmaleate + H2O (R03896, EC 4.2.1.35). Catalysed by 3-isopropylmalate/(R)-2-methylmalate dehydratase large subunit: leuC; 3-isopropylmalate/(R)-2-methylmalate dehydratase small subunit: leuD.
3) 2-Methylmaleate => D-erythro-3-Methylmalate. 2-Methylmaleate + H2O <=> D-erythro-3-Methylmalate (R03898, EC 4.2.1.35). Catalysed by 3-isopropylmalate/(R)-2-methylmalate dehydratase large subunit: leuC; 3-isopropylmalate/(R)-2-methylmalate dehydratase small subunit: leuD.
4) D-erythro-3-Methylmalate => 2-Oxobutanoate. 2-Oxobutanoate + CO2 + NADH + H+ <=> D-erythro-3-Methylmalate + NAD+ (R00994, EC 1.1.1.85). Catalysed by 3-isopropylmalate dehydrogenase: leuB.

## Further reactions
- L-Aspartate => 4-Phospho-L-aspartate. ATP + L-Aspartate <=> ADP + 4-Phospho-L-aspartate (R00480, EC 2.7.2.4). Catalysed by aspartate kinase: DCO17_05720.
- 4-Phospho-L-aspartate => L-Aspartate 4-semialdehyde. L-Aspartate 4-semialdehyde + Orthophosphate + NADP+ <=> 4-Phospho-L-aspartate + NADPH + H+ (R02291, EC 1.2.1.11). Catalysed by aspartate-semialdehyde dehydrogenase: asd (DCO17_06120).
- 2-Oxoglutarate <=> L-Glutamate. L-Alanine + 2-Oxoglutarate <=> Pyruvate + L-Glutamate (R00258, EC 2.6.1.2). Catalysed by alanine-synthesizing transaminase: DCO17_02275.
- 2-Oxoglutarate => Succinyl-CoA. 2-Oxoglutarate + CoA + NAD+ <=> Succinyl-CoA + CO2 + NADH + H+ (R08549, EC 1.2.1.105). Catalysed by 2-oxoglutarate dehydrogenase E1 component: sucA (DCO17_05830); dihydrolipoyl dehydrogenase: lpdA (DCO17_05820), lpdA (DCO17_06310); 2-oxoglutarate dehydrogenase E2 component (dihydrolipoamide succinyltransferase): DCO17_05825.
- 2-Oxoadipate => Glutaryl-CoA. 2-Oxoadipate + CoA + NAD+ <=> Glutaryl-CoA + CO2 + NADH + H+ (R01933, EC 1.2.1.-). Catalysed by dihydrolipoyl dehydrogenase: lpdA; 2-oxoglutarate dehydrogenase E2 component (dihydrolipoamide succinyltransferase): DCO17_05825.
- Pyruvate => Acetyl-CoA. Pyruvate + CoA + NAD+ <=> Acetyl-CoA + CO2 + NADH + H+ (R00209, EC 1.2.1.104). Catalysed by pyruvate dehydrogenase E1 component: aceE (DCO17_06320); dihydrolipoyl dehydrogenase: lpdA; pyruvate dehydrogenase E2 component (dihydrolipoyllysine-residue acetyltransferase): aceF (DCO17_06315).
- 3-Methyl-2-oxobutanoic acid => 2-Methylpropanoyl-CoA. 3-Methyl-2-oxobutanoic acid + CoA + NAD+ <=> 2-Methylpropanoyl-CoA + CO2 + NADH + H+ (R01210, EC 1.2.1.25). Catalysed by dihydrolipoyl dehydrogenase: lpdA.
- 2-Oxobutanoate <=> (S)-2-Aminobutanoate. (S)-2-Aminobutanoate + 2-Oxoglutarate <=> 2-Oxobutanoate + L-Glutamate (R10991, EC 2.6.1.42). Catalysed by branched-chain amino acid aminotransferase: DCO17_09080.
- (S)-3-Methyl-2-oxopentanoic acid => (S)-2-Methylbutanoyl-CoA. (S)-3-Methyl-2-oxopentanoic acid + CoA + NAD+ <=> (S)-2-Methylbutanoyl-CoA + CO2 + NADH + H+ (R03171, EC 1.2.1.25). Catalysed by dihydrolipoyl dehydrogenase: lpdA.
- alpha-Isopropylmalate => (2R,3S)-3-Isopropylmalate. (2R,3S)-3-Isopropylmalate <=> alpha-Isopropylmalate (R10170, EC 4.2.1.33). Catalysed by 3-isopropylmalate/(R)-2-methylmalate dehydratase large subunit: leuC; 3-isopropylmalate/(R)-2-methylmalate dehydratase small subunit: leuD.
- (2R,3S)-3-Isopropylmalate => 4-Methyl-2-oxopentanoate. (2R,3S)-3-Isopropylmalate + NAD+ <=> 4-Methyl-2-oxopentanoate + CO2 + NADH + H+ (R10052, EC 1.1.1.85). Catalysed by 3-isopropylmalate dehydrogenase: leuB.
- 4-Methyl-2-oxopentanoate <=> L-Leucine. L-Leucine + 2-Oxoglutarate <=> 4-Methyl-2-oxopentanoate + L-Glutamate (R01090, EC 2.6.1.42). Catalysed by branched-chain amino acid aminotransferase: DCO17_09080.
- 4-Methyl-2-oxopentanoate => 3-Methylbutanoyl-CoA. 4-Methyl-2-oxopentanoate + CoA + NAD+ <=> 3-Methylbutanoyl-CoA + CO2 + NADH + H+ (R01651, EC 1.2.1.25). Catalysed by dihydrolipoyl dehydrogenase: lpdA.
- L-Alanine <=> Pyruvate. L-Alanine + Glyoxylate <=> Pyruvate + Glycine (R00369, EC 2.6.1.44). Catalysed by alanine-glyoxylate transaminase / serine-glyoxylate transaminase / serine-pyruvate transaminase: DCO17_03615.
- 2-(2'-Methylthio)ethylmalic acid <=> 3-(2'-Methylthio)ethylmalic acid (R08620, EC 4.2.1.170). Catalysed by 3-isopropylmalate/(R)-2-methylmalate dehydratase large subunit: leuC.
- Links 2-Oxo-5-methylthiopentanoic acid and Homomethionine. 2-Oxo-5-methylthiopentanoic acid + L-Amino acid <=> Homomethionine + 2-Oxo acid (R08622, EC 2.6.1.-). Catalysed by branched-chain amino acid aminotransferase: DCO17_09080.
- 2-(3'-Methylthio)propylmalic acid <=> 3-(3'-Methylthio)propylmalic acid (R08624, EC 4.2.1.170). Catalysed by 3-isopropylmalate/(R)-2-methylmalate dehydratase large subunit: leuC.
- Links 2-Oxo-6-methylthiohexanoic acid and Dihomomethionine. 2-Oxo-6-methylthiohexanoic acid + L-Amino acid <=> Dihomomethionine + 2-Oxo acid (R08626, EC 2.6.1.-). Catalysed by branched-chain amino acid aminotransferase: DCO17_09080.
- 2-(4'-Methylthio)butylmalic acid <=> 3-(4'-Methylthio)butylmalic acid (R08628, EC 4.2.1.170). Catalysed by 3-isopropylmalate/(R)-2-methylmalate dehydratase large subunit: leuC.
- 2-(5'-Methylthio)pentylmalic acid <=> 3-(5'-Methylthio)pentylmalic acid (R08634, EC 4.2.1.170). Catalysed by 3-isopropylmalate/(R)-2-methylmalate dehydratase large subunit: leuC.
- 2-(6'-Methylthio)hexylmalic acid <=> 3-(6'-Methylthio)hexylmalic acid (R08641, EC 4.2.1.170). Catalysed by 3-isopropylmalate/(R)-2-methylmalate dehydratase large subunit: leuC.
- 2-(7'-Methylthio)heptylmalic acid <=> 3-(7'-Methylthio)heptylmalic acid (R08645, EC 4.2.1.170). Catalysed by 3-isopropylmalate/(R)-2-methylmalate dehydratase large subunit: leuC.

Name of this pathway: 2-Oxocarboxylic acid metabolism - Polynucleobacter tropicus
KEGG pathway ptrp01210
Class: Pathway map

2-Oxocarboxylic acids, also called 2-oxo acids and alpha-keto acids, are the most elementary set of metabolites that includes pyruvate (2-oxopropanoate), 2-oxobutanoate, oxaloacetate (2-oxosuccinate) and 2-oxoglutarate. This diagram illustrates the architecture of chain extension and modification reaction modules for 2-oxocarboxylic acids. The chain extension module RM001 is a tricarboxylic pathway where acetyl-CoA derived carbon is used to extend the chain length by one. The chain modification modules RM002 (including RM032) and RM033, together with a reductive amination step (RC00006 or RC00036), generate basic and branched-chain amino acids, respectively. The modification module RM030 is used in the biosynthesis of glucosinolates, a class of plant secondary metabolites, for conversion to oxime followed by addition of thio-glucose moiety. Furthermore, the chain extension from 2-oxoadipate to 2-oxosuberate is followed by coenzyme B biosynthesis in methonogenic archaea.

## Modules complete in this genome
- Valine/isoleucine biosynthesis, pyruvate => valine / 2-oxobutanoate => isoleucine (M00019)
- Ornithine biosynthesis, glutamate => ornithine (M00028)
- Citrate cycle, first carbon oxidation, oxaloacetate => 2-oxoglutarate (M00010)
- Citrate cycle, second carbon oxidation, 2-oxoglutarate => oxaloacetate (M00011)
- Leucine biosynthesis, 2-oxoisovalerate => 2-oxoisocaproate (M00432)
- Pyruvate oxidation, pyruvate => acetyl-CoA (M00307)

## Related pathways
- Citrate cycle (TCA cycle); Arginine biosynthesis; Alanine, aspartate and glutamate metabolism; Glycine, serine and threonine metabolism; Cysteine and methionine metabolism; Valine, leucine and isoleucine biosynthesis; Lysine biosynthesis; Lysine degradation; Pyruvate metabolism; Propanoate metabolism; Methane metabolism
